Galactose metabolism in Spiroplasma litorale
Subsystem of KBase model GCF_001267155.1, a genome-scale metabolic model of Spiroplasma litorale. It holds 4 reactions and 7 genes.
The model file names no subsystems; reactions are grouped by the subsystem or pathway that their identifiers have in BiGG, VMH, KEGG or MetaCyc, so a group may be only a fragment of its pathway.

reaction | equation | compartment | EC | gene rule | PMID
Raffinose fructohydrolase | H2O + Melitose => D-Fructose + Melibiose | cytosol | 3.2.1.26 | SLITO_RS03435 and SLITO_RS02825 | -
Lactose 6-phosphate 6-phosphogalactohydrolase | H2O + Lactose-6-phosphate => beta-D-Glucose + 6-Phospho-D-galactose | cytosol | 3.2.1.85 | SLITO_RS03580 | -
D-Galactose 6-phosphate ketol-isomerase | 6-Phospho-D-galactose <=> D-Tagatose 6-phosphate | cytosol | 5.3.1.26 | SLITO_RS03590 | -
ATP:D-tagatose-6-phosphate 1-phosphotransferase | ATP + D-Tagatose 6-phosphate <=> ADP + H+ + D-Tagatose 1,6-biphosphate | cytosol | 2.7.1.11, 2.7.1.144, 2.7.1.56 | (SLITO_RS03300 and SLITO_RS02030) or SLITO_RS04675 | -